Pathway: Starch and sucrose metabolism - Borreliella burgdorferi B31
KEGG pathway bbu00500
Organism: Borreliella burgdorferi B31 (Prokaryotes > Bacteria > Spirochaetota > Borreliella)
Genes are placed on KEGG's reference pathway by orthology. The organism may not use every step.
Class: Metabolism > Carbohydrate metabolism

[Reactions]
- Starch => D-Glucose 1-phosphate. Starch + Orthophosphate <=> Amylose + D-Glucose 1-phosphate (R02111, EC 2.4.1.1). Catalysed by 4-alpha-glucanotransferase: malQ (BB_0166).
- D-Glucose 6-phosphate <=> D-Fructose 6-phosphate (R00771, EC 5.3.1.9). Catalysed by glucose-6-phosphate isomerase: pgi (BB_0730).
- alpha,alpha-Trehalose => alpha,alpha'-Trehalose 6-phosphate. alpha,alpha-Trehalose + Protein N(pi)-phospho-L-histidine <=> alpha,alpha'-Trehalose 6-phosphate + Protein histidine (R02780, EC 2.7.1.201). Catalysed by sugar PTS system EIIA component: BB_0559.
- Cellobiose => 6-Phospho-beta-D-glucosyl-(1,4)-D-glucose. Protein N(pi)-phospho-L-histidine + Cellobiose <=> Protein histidine + 6-Phospho-beta-D-glucosyl-(1,4)-D-glucose (R11172, EC 2.7.1.205). Catalysed by cellobiose PTS system EIIA component: chbA (BB_B05); cellobiose PTS system EIIB component: chbB (BB_B06); cellobiose PTS system EIIC component: chbC (BB_B04).
- Maltose => Maltose 6'-phosphate. Protein N(pi)-phospho-L-histidine + Maltose <=> Protein histidine + Maltose 6'-phosphate (R04111, EC 2.7.1.208). Catalysed by sugar PTS system EIIA component: BB_0559; maltose/glucose PTS system EIICB component: BB_0645, BB_0116, BB_B29.
- Maltose => D-Glucose + Amylose. Amylose + n D-Glucose <=> n Maltose (R05196, EC 2.4.1.25). Catalysed by 4-alpha-glucanotransferase: malQ.
